adenosylcobalamin biosynthesis from adenosylcobinamide-GDP I in an organism or community that the file does not name
Subsystem of output_orthofinder_from_UTI89 (PaulineGHG/aucomana), a genome-scale metabolic model of an organism or community that the file does not name. It holds 3 reactions and 5 genes.

1. CobT, subunit of dimethylbenzimidazole phosphoribosyltransferase
   β-nicotinate D-ribonucleotide + 5,6-dimethylbenzimidazole => α-ribazole 5'-phosphate + nicotinate + H+  (cytosol)
   Genes: (ECIAI1_2072) or (ECIAI1_1158) or (ECIAI1_1157)

2. cobalamin 5'-phosphate synthase / cobalamin synthase
   adenosylcobinamide-GDP + α-ribazole 5'-phosphate => adenosylcobalamin 5'-phosphate + GMP + H+  (cytosol)
   Genes: ECIAI1_2073

3. alpha-ribazole-5'-phosphate phosphatase
   adenosylcobalamin 5'-phosphate + H2O => adenosylcobalamin + phosphate  (cytosol)
   Genes: ECIAI1_0622